gimme_output (diCenzo-GC/Tn-Core): L-idonate degradation
Organism: an organism or community that the file does not name
3 reactions and 3 genes.
The model file names no subsystems; reactions are grouped by the subsystem or pathway that their identifiers have in BiGG, VMH, KEGG or MetaCyc, so a group may be only a fragment of its pathway.

1. L-Idonate:NADP oxidoreductase, EC 1.1.1.128, 1.1.1.264
   L-Idonate + NADP => H+ + 5-Dehydrogluconate + NADPH  (cytosol)
   Genes: sma0512 or smb20445
   Note: PROTEIN_ASSOCIATION:(idnD or smb20445);KEGG_RID:R05684;PROTEIN_CLASS:1.1.1.128 Closed in the default model.

2. L-Idonate:NAD oxidoreductase, EC 1.1.1.264, 1.1.1.366
   NAD + L-Idonate => H+ + NADH + 5-Dehydrogluconate  (cytosol)
   Genes: sma0512 or smb20445
   Note: PROTEIN_ASSOCIATION:(idnD or smb20445);KEGG_RID:R05683;PROTEIN_CLASS:1.1.1.264 Closed in the default model.

3. D-Gluconate:NADP+ 5-oxidoreductase, EC 1.1.1.69
   NADP + GLCN => H+ + 5-Dehydrogluconate + NADPH  (cytosol)
   Genes: smb20692
   Note: PROTEIN_ASSOCIATION:idnO1;KEGG_RID:R01740;PROTEIN_CLASS:1.1.1.69 Closed in the default model.

Genes: sma0512, smb20445, smb20692